Bacteroides fragilis YCH46 SEED model (ModelSEED/ProjectNotebooks): Histidine Degradation
Organism: Bacteroides fragilis YCH46
4 reactions and 4 genes.

1. 5-Formiminotetrahydrofolate:L-glutamate N-formiminotransferase (rxn01641), EC 2.1.2.5
   L-Glutamate + 5-Formiminotetrahydrofolate <=> Tetrahydrofolate + N-Formimino-L-glutamate  (cytosol)
   Genes: peg.4112

2. L-Histidine ammonia-lyase (rxn00867), EC 4.3.1.3
   L-Histidine => NH3 + Urocanate  (cytosol)
   Genes: peg.4109

3. 4,5-Dihydro-4-oxo-5-imidazolepropanoate hydro-lyase (rxn02085), EC 4.2.1.49
   4-Imidazolone-5-propanoate <=> H2O + Urocanate  (cytosol)
   Genes: peg.4113

4. 4-imidazolone-5-propanoate amidohydrolase (rxn01642), EC 3.5.2.7
   H2O + 4-Imidazolone-5-propanoate => N-Formimino-L-glutamate  (cytosol)
   Genes: peg.4111